One subsystem of The Consensus Genome-Scale Metabolic Model of Yeast (hongzhonglu/digital_cell_course), a genome-scale metabolic model of Saccharomyces cerevisiae S288C: 9 reactions and 7 genes.

- chorismate + L-glutamine => 4-amino-4-deoxychorismate + L-glutamate in the cytoplasm. 4-amino-4-deoxychorismate synthase (EC 2.6.1.85), encoded by ABZ1. KEGG R01716; MetaNetX MNXR95440.
- 4-amino-4-deoxychorismate => 4-aminobenzoate + H+ + pyruvate in the cytoplasm. 4-aminobenzoate synthase (EC 4.1.3.38), encoded by ABZ2. KEGG R05553; MetaNetX MNXR95436.
- 7,8-dihydropteroate + ATP + L-glutamate => ADP + dihydrofolic acid + H+ + phosphate in the cytoplasm. dihydrofolate synthase (EC 6.3.2.12), encoded by FOL3. PMID 11731153. KEGG R02237; MetaNetX MNXR140043. MetaNetX ID curated (PR #220)
- dihydrofolic acid + H+ + NADPH => NADP(+) + THF in the cytoplasm. dihydrofolate reductase (EC 1.5.1.3), encoded by DFR1. KEGG R00939; MetaNetX MNXR97401.
- 7,8-dihydroneopterin => 2-amino-6-(hydroxymethyl)-7,8-dihydropteridin-4-ol + glycolaldehyde in the mitochondrion. dihydroneopterin aldolase (EC 2.5.1.15, 2.7.6.3, 4.1.2.25), encoded by FOL1. KEGG R03504; MetaNetX MNXR97415.
- 2-amino-6-(hydroxymethyl)-7,8-dihydropteridin-4-ol + 4-aminobenzoate => 7,8-dihydropteroate + H2O in the mitochondrion. dihydropteroate synthase (EC 2.5.1.15, 2.7.6.3, 4.1.2.25), encoded by FOL1. KEGG R03066; MetaNetX MNXR140386. MetaNetX ID curated (PR #220)
- GTP + H2O => 7,8-dihydroneopterin 3'-triphosphate + formate + H+ in the cytoplasm. GTP cyclohydrolase I (EC 3.5.4.16), encoded by FOL2. KEGG R00424; MetaNetX MNXR100453.
- 7,8-dihydroneopterin 3'-triphosphate + H2O => 7,8-dihydroneopterin 3'-phosphate + diphosphate + H+ in the cytoplasm. dihydroneopterin triphosphate pyrophosphatase, no gene assigned. KEGG R04638; MetaNetX MNXR97680.
- 7,8-dihydroneopterin 3'-phosphate + H2O => 7,8-dihydroneopterin + phosphate in the cytoplasm. dihydroneopterin monophosphate dephosphorylase (EC 3.6.-.-), encoded by GET3. KEGG R04621; MetaNetX MNXR126238. MetaNetX ID curated (PR #220)

Subsystem: Folate biosynthesis